Reactions with no subsystem in an organism or community that the file does not name (part 2 of 2)
Subsystem of iPiccel954 (pnnl/p_celeri_GEM), a genome-scale metabolic model of an organism or community that the file does not name. It holds 188 reactions and 370 genes.

reaction | equation | compartment | EC | gene rule | PMID
aldehyde dehydrogenase (NAD+), Imidazole-4-acetate forming | Imidazole-4-acetaldehyde + NAD+ + H2O → Imidazole-4-acetate + NADH | cytosol | - | GENE4064502 or GENE4063301 or GENE4068543 or GENE4063811 | -
coproporphyrinogen oxidase | O2 + Coproporphyrinogen III → 2 H2O + 2 CO2 + Protoporphyrinogen IX | chloroplast | - | NF or GENE4067092 or GENE4067394 or GENE4067394 or GENE4067092 | -
dihydroxy-acid dehydratase, 3-Methyl-2-oxobutanoate | (R)-2,3-Dihydroxy-3-methylbutanoate → 3-Methyl-2-oxobutanoate + H2O | cytosol | - | GENE4066266 | -
3-methyl-2-oxobutanoate hydroxymethyltransferase | H2O + 3-Methyl-2-oxobutanoate + 5,10-Methylenetetrahydrofolate → 5,6,7,8-Tetrahydrofolate + 2-Dehydropantoate | cytosol | - | GENE4063783 | -
2-dehydropantoate formaldehyde-lyase (3-methyl-2-oxobutanoate-forming) | 2-Dehydropantoate → 3-Methyl-2-oxobutanoate + Formaldehyde | cytosol | 2.1.2.11, 4.1.2.12 | GENE4063783 | -
formaldehyde dehydrogenase | H2O + NAD+ + Formaldehyde → NADH + Formate | cytosol | - | GENE4067717 | -
glutathione-disulfide reductase (NADP), chloroplast | Oxidized glutathione + NADPH → 2 Reduced glutathione + NADP+ | chloroplast | 1.8.1.7 | GENE4062721 or GENE4065200 or GENE4066856 or GENE4067653 or GENE4065200 or GENE4062721 or GENE4066856 or GENE4067653 | -
purine-nucleoside phosphorylase | Phosphate + Adenosine → Adenine + alpha-D-Ribose 1-phosphate | cytosol | - | GENE4064173 or GENE4062565 or GENE4064900 or GENE4066817 | -
adenine phosphoribosyltransferase | Adenine + 5-Phospho-alpha-D-ribose 1-diphosphate → AMP + Diphosphate | cytosol | - | GENE4063444 | -
(S)-Hydroxyoctanoyl-CoA hydro-lyase | (S)-3-Hydroxyoctanoyl-CoA → H2O + trans-Oct-2-enoyl-CoA | mitochondrion | - | NF or GENE4068585 or NF or GENE4066802 or GENE4068585 or GENE4068585 or GENE4066802 or GENE4063556 or NF or NF or GENE4066802 | -
2-oxoglutarate dehydrogenase E2 component | CoA + S-Succinyldihydrolipoamide → Succinyl-CoA + Dihydrolipoamide | mitochondrion | - | GENE4062704 or GENE4066919 or GENE4062960 or GENE4066041 or GENE4066919 or GENE4062960 or NF | -
urate oxidase (NADH dependent) | Urate + O2 + NADH → 5-Hydroxyisourate + NAD+ + H2O | mitochondrion | - | GENE4062359 | -
nad+ kinase | ATP + NAD+ → ADP + NADP+ | chloroplast | - | GENE4062478 or GENE4066228 or NF | -
7-dehydrocholesterol reductase | NADPH + Cholesta-5,7-dien-3beta-ol → NADP+ + Cholesterol | cytosol | - | GENE4068850 | -
3-hydroxyacyl-[acyl-carrier-protein] dehydratase (n-c8:0) | (R)-3-Hydroxyoctanoyl-[acyl-carrier protein] → H2O + trans-Oct-2-enoyl-[acyl-carrier protein] | chloroplast | - | GENE4063556 | -
sulfite reductase (NADPH2) | 3 NADPH + HSO3 → 3 H2O + Hydrogen sulfide + 3 NADP+ | cytosol | 1.8.1.2 | GENE4068991 or GENE4067522 or GENE4063139 or GENE4067726 | -
acetate---coa ligase / acetyl-coa synthetase(cyto) | ATP + Acetate + CoA → Acetyl-CoA + Diphosphate + AMP | chloroplast | - | GENE4067355 or GENE4063282 or GENE4064185 or GENE4067600 or NF or GENE4067355 or GENE4064185 or GENE4067600 or GENE4063282 | -
glutathione-disulfide reductase (NADP) | Oxidized glutathione + NADPH → 2 Reduced glutathione + NADP+ | cytosol | - | GENE4062721 or GENE4065200 or GENE4066856 or GENE4067653 or GENE4065200 or GENE4062721 or GENE4066856 or GENE4067653 | -
hydrogenase (NAD+, ferredoxin) | 2 H+ + NADH + 2 Reduced ferredoxin → NAD+ + 2 Oxidized ferredoxin + 2 H2 | mitochondrion | - | GENE4065474 | -
chlorophyll synthase | Phytyl diphosphate + Chlorophyllide a → Diphosphate + Chlorophyll a | chloroplast | - | GENE4068987 or GENE4068987 | -
h+-exporting atpase; ATP driven proton pump | H2O [cytosol] + 2 H+ [cytosol] + ATP [cytosol] → ADP [cytosol] + Phosphate [cytosol] + 2 H+ [extracellular space] | several | - | (GENE4063104 or GENE4064435 or GENE4066457 or GENE4064646 or GENE4064115 or GENE4064204 or GENE4068272) and (GENE4063104 or GENE4064435 or GENE4066457 or GENE4065947 or GENE4064646 or GENE4064115 or GENE4064204) and (GENE4063104 or GENE4064435 or GENE4066457 or GENE4064646 or GENE4065947 or GENE4064115 or GENE4064204) and (GENE4065498 or GENE2038486 or GENE4065185 or GENE4068813) and (GENE4068813 or GENE2038412 or GENE2038475 or GENE2038486) and GENE4071889 and GENE4062464 | -
enoyl-coa hydratase | H2O + 2-Methylprop-2-enoyl-CoA → (S)-3-Hydroxyisobutyryl-CoA | mitochondrion | - | NF or NF or GENE4066802 or GENE4063556 or GENE4068585 or GENE4066802 or GENE4066802 or GENE4068585 or NF or GENE4068585 or NF | -
tocopherol o-methyltransferase | S-Adenosyl-L-methionine + delta-Tocopherol → S-Adenosyl-L-homocysteine + beta-Tocopherol | chloroplast | - | GENE4065669 or GENE4066218 | -
alcohol dehydrogenase (ethanol, NADP), chloroplast | Acetaldehyde + NADPH → Ethanol + NADP+ | chloroplast | 1.1.1.1, 1.1.1.184, 1.1.1.2, 1.1.1.21, 1.1.1.71 | GENE4068002 or GENE4064619 or GENE4067450 | -
ketol-acid reductoisomerase, (R)-2,3-Dihydroxy-3-methylbutanoate forming | 3-Hydroxy-3-methyl-2-oxobutanoic acid + NADPH → (R)-2,3-Dihydroxy-3-methylbutanoate + NADP+ | chloroplast | 1.1.1.86 | GENE4068574 | -
dihydroxy-acid dehydratase, 3-Methyl-2-oxobutanoate, chloroplast | (R)-2,3-Dihydroxy-3-methylbutanoate → 3-Methyl-2-oxobutanoate + H2O | chloroplast | 4.2.1.9 | GENE4066266 | -
hydrogenase (NAD+, ferredoxin) | 2 H+ + 2 Reduced ferredoxin + NADH → 2 Oxidized ferredoxin + NAD+ + 2 H2 | chloroplast | - | GENE4065474 | -
nucleoside-diphosphate kinase | ATP + dUDP → ADP + dUTP | mitochondrion | - | GENE4066494 or GENE4066494 or GENE4067171 or GENE4065762 or GENE4065673 or GENE4065762 or GENE4067171 or GENE4065673 or GENE4067171 or GENE4065762 or GENE4065673 | -
3-methyl-2-oxobutanoate dehydrogenase, 2-Methyl-1-hydroxypropyl-ThPP transforming | 2-Methyl-1-hydroxypropyl-ThPP + Lipoamide → S-(2-Methylpropanoyl)-dihydrolipoamide + Thiamine diphosphate | mitochondrion | - | (GENE4068455 or GENE4066142) and (GENE4064501 or GENE4067650 or GENE4063594) | -
dihydrolipoyllysine-residue (2-methylpropanoyl)transferase, Isobutyryl-CoA forming | CoA + S-(2-Methylpropanoyl)-dihydrolipoamide → Isobutyryl-CoA + Dihydrolipoamide | mitochondrion | 2.3.1.168 | GENE4066041 or GENE4066919 or GENE4066606 or GENE4062960 | -
3-methyl-2-oxobutanoate dehydrogenase, 4-Methyl-2-oxopentanoate transforming | 4-Methyl-2-oxopentanoate + Thiamine diphosphate → 3-Methyl-1-hydroxybutyl-ThPP + CO2 | mitochondrion | 1.2.4.4 | (GENE4068455 or GENE4066142) and (GENE4064501 or GENE4067650 or GENE4063594) | -
3-methyl-2-oxobutanoate dehydrogenase, 3-Methyl-1-hydroxybutyl-ThPP transforming | 3-Methyl-1-hydroxybutyl-ThPP + Lipoamide → S-(2-Methylbutanoyl)-dihydrolipoamide + Thiamine diphosphate | mitochondrion | 1.2.4.4 | (GENE4068455 or GENE4066142) and (GENE4064501 or GENE4067650 or GENE4063594) | -
dihydrolipoyllysine-residue (2-methylpropanoyl)transferase, Isovaleryl-CoA forming | CoA + S-(2-Methylbutanoyl)-dihydrolipoamide → Isovaleryl-CoA + Dihydrolipoamide | mitochondrion | 2.3.1.168 | GENE4066041 or GENE4066919 or GENE4066606 or GENE4062960 | -
isovaleryl-CoA dehydrogenase | Isovaleryl-CoA + Electron transfer flavoprotein oxidized → 3-Methylbut-2-enoyl-CoA + Electron transfer flavoprotein reduced | mitochondrion | - | GENE4067492 | -
methylcrotonoyl-coa carboxylase | ATP + Bicarbonate + 3-Methylbut-2-enoyl-CoA → ADP + Phosphate + 3-Methylglutaconyl-CoA | mitochondrion | - | GENE4067618 or GENE4065894 or GENE4066235 or GENE4066869 or GENE4066936 or GENE4066724 or GENE4067618 or GENE4065894 or GENE4066235 or GENE4066869 or GENE4066936 | -
dihydrolipoyllysine-residue (2-methylpropanoyl)transferase, 2-Methylbutanoyl-CoA forming | CoA + S-(2-Methylbutanoyl)-dihydrolipoamide → (S)-2-Methylbutanoyl-CoA + Dihydrolipoamide | mitochondrion | 2.3.1.168 | GENE4066041 or GENE4066919 or GENE4066606 or GENE4062960 | -
2-methylacyl-coa dehydrogenase, trans-2-Methylbut-2-enoyl-CoA forming | (S)-2-Methylbutanoyl-CoA + FAD → trans-2-Methylbut-2-enoyl-CoA + FADH2 | mitochondrion | - | GENE4067492 | -
enoyl-coa hydratase | H2O + trans-2-Methylbut-2-enoyl-CoA → (S)-3-Hydroxy-2-methylbutyryl-CoA | mitochondrion | - | NF or NF or GENE4066802 or GENE4063556 or GENE4068585 or GENE4066802 or GENE4066802 or GENE4068585 or NF or GENE4068585 or NF | -
3-methyl-2-oxobutanoate dehydrogenase, 3-Methyl-2-oxopentanoate transforming | (S)-3-Methyl-2-oxopentanoate + Thiamine diphosphate → 2-Methyl-1-hydroxybutyl-ThPP + CO2 | mitochondrion | 1.2.4.4 | (GENE4068455 or GENE4066142) and (GENE4064501 or GENE4067650 or GENE4063594) | -
3-methyl-2-oxobutanoate dehydrogenase, 2-Methyl-1-hydroxybutyl-ThPP transforming | 2-Methyl-1-hydroxybutyl-ThPP + Lipoamide → S-(2-Methylbutanoyl)-dihydrolipoamide + Thiamine diphosphate | mitochondrion | - | (GENE4068455 or GENE4066142) and (GENE4064501 or GENE4067650 or GENE4063594) | -
delta 12 desaturase | NADPH + O2 + (9Z)-octadecenoyl-coa → 2 H2O + NADP+ + linoleic coenzyme A | cytosol | - | GENE4062097 or GENE4067276 or GENE4066813 or GENE4067276 or GENE4062097 or NF | -
alcohol dehydrogenase | NADH + Acetaldehyde → NAD+ + Ethanol | chloroplast | - | NF or GENE4063981 or GENE4062900 or GENE4064127 or GENE4063790 or GENE4064129 or GENE4075385 or GENE4066204 or GENE4064130 or GENE4062058 or GENE4073460 or GENE4075389 or GENE4062057 or GENE4062056 or GENE4075386 or GENE4064127 or GENE4075389 or GENE4066204 or GENE4063790 or GENE4064130 or GENE4075385 or GENE4073460 or GENE4064129 or GENE4062057 or GENE4062058 or GENE4062056 or GENE4075386 or GENE4064127 or GENE4063790 or GENE4064130 or GENE4066204 or GENE4064129 or GENE4075389 or GENE4073460 or GENE4075385 or GENE4062057 or GENE4062058 or GENE4062056 or GENE4075386 or GENE4064127 or GENE4064127 or GENE4064129 or GENE4063790 or NF or GENE4063981 | -
purine-nucleoside phosphorylase | Phosphate + Inosine → Hypoxanthine + alpha-D-Ribose 1-phosphate | cytosol | - | GENE4064173 or GENE4062565 or GENE4064900 or GENE4066817 | -
ketol-acid reductoisomerase, (R)-2,3-Dihydroxy-3-methylpentanoate forming | (R)-3-Hydroxy-3-methyl-2-oxopentanoate + NADPH → (R)-2,3-Dihydroxy-3-methylpentanoate + NADP+ | chloroplast | 1.1.1.86 | GENE4068574 | -
isocitrate dehydrogenase (nadp+) | NADP+ + Isocitrate → 2-Oxoglutarate + CO2 + NADPH | mitochondrion | - | GENE4067199 | -
3-oxoacyl-[acyl-carrier-protein] synthase (C4:0 forming) | Malonyl-[acyl-carrier protein] + Acetyl-ACP → CO2 + acyl carrier protein + Acetoacetyl-ACP | chloroplast | - | GENE4067847 or GENE4064434 or GENE4067332 | -
n-acetyl-gamma-glutamyl-phosphate reductase | N-Acetyl-L-glutamyl 5-phosphate + NADPH → Phosphate + NADP+ + N-Acetyl-L-glutamate 5-semialdehyde | cytosol | - | GENE4068615 or GENE4064575 or GENE4068615 | -
triose-phosphate isomerase | Dihydroxyacetone phosphate → D-glyceraldehyde 3-phosphate | cytosol | - | NF or NF or GENE4066558 or GENE4065450 or GENE4065014 or GENE4066860 or GENE4065210 or GENE4064038 | -
dimethylallyltranstransferase | Dimethylallyl diphosphate + Isopentenyl diphosphate → Diphosphate + Geranyl diphosphate | chloroplast | - | NF or GENE4065319 or GENE4064824 or GENE4065308 or GENE4065319 or GENE4064824 or GENE4065308 or GENE4065308 or GENE4064824 or GENE4065319 | -
(2e,6e)-farnesyl diphosphate synthase | Isopentenyl diphosphate + Geranyl diphosphate → Diphosphate + trans,trans-Farnesyl diphosphate | chloroplast | - | GENE4063060 or GENE4065308 or GENE4064824 or GENE4065319 | -
geranylgeranyl diphosphate synthase | Isopentenyl diphosphate + trans,trans-Farnesyl diphosphate → Diphosphate + Geranylgeranyl diphosphate | chloroplast | - | GENE4064594 or GENE4062886 or GENE4065308 or GENE4064824 or GENE4065319 | -
5,10-methylenetetrahydrofolate:NADP+ oxidoreductase | 5,10-Methylenetetrahydrofolate + NADP+ → 5,10-Methenyltetrahydrofolate + NADPH | cytosol | - | GENE4068835 or GENE4065772 | -
nad(p)+ transhydrogenase (si-specific) | NADPH + NAD+ → NADP+ + NADH | chloroplast | - | NF or NF or NF or NF or NF or NF or GENE4066856 or GENE4067653 or GENE4065200 or GENE4062721 | -
deoxyribose-phosphate aldolase | 2-Deoxy-D-ribose 5-phosphate → Acetaldehyde + D-glyceraldehyde 3-phosphate | cytosol | - | GENE4066735 | -
succinate-semialdehyde:NAD+ oxidoreductase, mitochondria | Succinic semialdehyde + NAD+ + H2O → Succinate + NADH | mitochondrion | 1.2.1.16, 1.2.1.24 | GENE4064502 or GENE4068543 or GENE4063301 or GENE4063811 | -
dihydropyrimidine dehydrogenase (NADP+) | 5,6-dihydrouracil + NADP+ → Uracil + NADPH | cytosol | 1.3.1.2 | GENE4064252 | -
5,10-Methenyltetrahydrofolate aminomethyltransferase | 5-Formyltetrahydrofolate → H2O + 5,10-Methenyltetrahydrofolate | mitochondrion | - | GENE4063287 or GENE4068989 | -
3-isopropylmalate dehydratase | 3-Carboxy-3-hydroxy-4-methylpentanoate → 3-Carboxy-2-hydroxy-4-methylpentanoate | cytosol | - | GENE4070415 or GENE4068268 or GENE4067696 or GENE4068706 | -
butanol synthase (NADPH) | Butanal + NADPH → 1-Butanol + NADP+ | cytosol | 1.1.1.-, 1.1.1.1, 1.1.1.188, 1.1.1.2, 1.1.1.21 | GENE4065692 or GENE4063823 or GENE4062417 or GENE4069611 or GENE4066167 or GENE4062624 | -
nad+ kinase | ATP + NAD+ → ADP + NADP+ | mitochondrion | - | GENE4062478 or GENE4066228 or NF | -
adenylylsulfatase | H2O + Adenosine 5'-phosphosulfate → 2 H+ + AMP + Sulfate | cytosol | - | GENE4066526 or GENE4062973 or NF or GENE4067742 or GENE4062973 | -
acireductone synthase | H2O + 2,3-diketo-5-methylthio-1-phosphopentane → Phosphate + 1,2-Dihydroxy-5-(methylthio)pent-1-en-3-one | cytosol | - | GENE4065791 | -
acireductone dioxygenase, CO forming | 1,2-Dihydroxy-5-(methylthio)pent-1-en-3-one + O2 → 3-(Methylthio)propionic acid + Formate + Carbon monoxide | cytosol | - | GENE4065816 | -
allantoate amidinohydrolase (decarboxylating) | Allantoate + H2O → Ureidoglycine + Ammonium + CO2 | mitochondrion | 3.5.3.9 | GENE4066548 or GENE4064019 | -
cytochrome b6/f complex | 2 H+ [chloroplast] + 2 Plastocyanin(Cu2+) [thylakoid lumen] + reduced plastoquinone [thylakoid lumen] → 4 H+ [thylakoid lumen] + 2 Plastocyanin(Cu+) [thylakoid lumen] + oxidized plastoquinone [thylakoid lumen] | several | - | NF and NF and NF and GENE4063369 and GENE4068481 and NF and NF and NF and NF and NF | -
photosystem I (blue light-activated) | Oxidized ferredoxin + 2 Plastocyanin(Cu+) + 2 photon (406 to 454 nm, indigo/blue) + 2 H+ → Reduced ferredoxin + 2 Plastocyanin(Cu2+) | thylakoid lumen | - | (GENE4064276 or GENE4066057 or GENE4066987 or GENE4063259 or GENE4064277 or GENE4063281 or GENE4066056 or GENE4062489 or GENE4067605 or GENE4067604 or GENE4066783 or GENE4071867 or GENE4066028 or GENE4066337 or GENE4068749 or GENE4065109 or GENE4068888 or GENE4068737) and (GENE4062489 or GENE4071867 or GENE4066987 or GENE4063259 or GENE4064277 or GENE4066057 or GENE4063281 or GENE4066056 or GENE4064276 or GENE4066783 or GENE4068888 or GENE4067605 or GENE4067604 or GENE4066028) and (GENE4068888 or GENE4066987 or GENE4063259 or GENE4064277 or GENE4066057 or GENE4066783 or GENE4067604 or GENE4067605 or GENE4063281 or GENE4068749 or GENE4066028 or GENE4071867 or GENE4066337 or GENE4064276 or GENE4066056 or GENE4062489) and (GENE4066057 or GENE4063281 or GENE4066987 or GENE4063259 or GENE4066056 or GENE4064277 or GENE4071867 or GENE4068888 or GENE4062489 or GENE4064276 or GENE4068749 or GENE4067605 or GENE4067604 or GENE4066783 or GENE4066337 or GENE4066028) and (GENE4063281 or GENE4066056 or GENE4066057 or GENE4066987 or GENE4063259 or GENE4064277 or GENE4071867 or GENE4064276 or GENE4067605 or GENE4066783 or GENE4067604 or GENE4062489 or GENE4068749 or GENE4068888 or GENE4066028 or GENE4066337) and (GENE4066056 or GENE4063281 or GENE4066057 or GENE4066987 or GENE4063259 or GENE4071867 or GENE4064277 or GENE4062489 or GENE4064276 or GENE4067605 or GENE4066783 or GENE4068888 or GENE4067604 or GENE4066337 or GENE4066028 or GENE4068749) and (GENE4064277 or GENE4066987 or GENE4063259 or GENE4066057 or GENE4063281 or GENE4068888 or GENE4071867 or GENE4064276 or GENE4062489 or GENE4066056 or GENE4066028 or GENE4066783 or GENE4067605 or GENE4067604 or GENE4066337 or GENE4068749 or GENE4068737) and (GENE4066987 or GENE4063259 or GENE4064277 or GENE4066057 or GENE4063281 or GENE4064276 or GENE4066056 or GENE4071867 or GENE4068888 or GENE4062489 or GENE4068749 or GENE4067605 or GENE4067604 or GENE4066783 or GENE4066337 or GENE4066028) and (GENE4071867 or GENE4062489 or GENE4066987 or GENE4063259 or GENE4063281 or GENE4066057 or GENE4066056 or GENE4064276 or GENE4064277 or GENE4068888 or GENE4068749 or GENE4066783 or GENE4067605 or GENE4067604) and GENE4063369 and (GENE4065024 or GENE4062634) and GENE4068276 and GENE4062212 and GENE4063530 and GENE4066019 and GENE4067483 and GENE4066085 and NF and GENE4065727 and GENE4064908 and GENE4064712 and GENE4064017 and GENE4067286 and NF and NF and NF and NF | -
Cyclic Electron Flow | Reduced ferredoxin [thylakoid lumen] + 2 H+ [chloroplast] + 2 Plastocyanin(Cu2+) [thylakoid lumen] → Oxidized ferredoxin [thylakoid lumen] + 4 H+ [thylakoid lumen] + 2 Plastocyanin(Cu+) [thylakoid lumen] | several | - | (GENE4065024 or GENE4062634) and GENE4063369 and GENE4065457 and GENE4068276 | -
photosystem I (red light-activated) | Oxidized ferredoxin + 2 Plastocyanin(Cu+) + 2 photon (662 to 691 nm, red) + 2 H+ → Reduced ferredoxin + 2 Plastocyanin(Cu2+) | thylakoid lumen | - | (GENE4064276 or GENE4066057 or GENE4066987 or GENE4063259 or GENE4064277 or GENE4063281 or GENE4066056 or GENE4062489 or GENE4067605 or GENE4067604 or GENE4066783 or GENE4071867 or GENE4066028 or GENE4066337 or GENE4068749 or GENE4065109 or GENE4068888 or GENE4068737) and (GENE4062489 or GENE4071867 or GENE4066987 or GENE4063259 or GENE4064277 or GENE4066057 or GENE4063281 or GENE4066056 or GENE4064276 or GENE4066783 or GENE4068888 or GENE4067605 or GENE4067604 or GENE4066028) and (GENE4068888 or GENE4066987 or GENE4063259 or GENE4064277 or GENE4066057 or GENE4066783 or GENE4067604 or GENE4067605 or GENE4063281 or GENE4068749 or GENE4066028 or GENE4071867 or GENE4066337 or GENE4064276 or GENE4066056 or GENE4062489) and (GENE4066057 or GENE4063281 or GENE4066987 or GENE4063259 or GENE4066056 or GENE4064277 or GENE4071867 or GENE4068888 or GENE4062489 or GENE4064276 or GENE4068749 or GENE4067605 or GENE4067604 or GENE4066783 or GENE4066337 or GENE4066028) and (GENE4063281 or GENE4066056 or GENE4066057 or GENE4066987 or GENE4063259 or GENE4064277 or GENE4071867 or GENE4064276 or GENE4067605 or GENE4066783 or GENE4067604 or GENE4062489 or GENE4068749 or GENE4068888 or GENE4066028 or GENE4066337) and (GENE4066056 or GENE4063281 or GENE4066057 or GENE4066987 or GENE4063259 or GENE4071867 or GENE4064277 or GENE4062489 or GENE4064276 or GENE4067605 or GENE4066783 or GENE4068888 or GENE4067604 or GENE4066337 or GENE4066028 or GENE4068749) and (GENE4064277 or GENE4066987 or GENE4063259 or GENE4066057 or GENE4063281 or GENE4068888 or GENE4071867 or GENE4064276 or GENE4062489 or GENE4066056 or GENE4066028 or GENE4066783 or GENE4067605 or GENE4067604 or GENE4066337 or GENE4068749 or GENE4068737) and (GENE4066987 or GENE4063259 or GENE4064277 or GENE4066057 or GENE4063281 or GENE4064276 or GENE4066056 or GENE4071867 or GENE4068888 or GENE4062489 or GENE4068749 or GENE4067605 or GENE4067604 or GENE4066783 or GENE4066337 or GENE4066028) and (GENE4071867 or GENE4062489 or GENE4066987 or GENE4063259 or GENE4063281 or GENE4066057 or GENE4066056 or GENE4064276 or GENE4064277 or GENE4068888 or GENE4068749 or GENE4066783 or GENE4067605 or GENE4067604) and GENE4063369 and (GENE4065024 or GENE4062634) and GENE4068276 and GENE4062212 and GENE4063530 and GENE4066019 and GENE4067483 and GENE4066085 and NF and GENE4065727 and GENE4064908 and GENE4064712 and GENE4064017 and GENE4067286 and NF and NF and NF and NF | -
ferredoxin---NADP+_reductase | Reduced ferredoxin [thylakoid lumen] + NADP+ [chloroplast] → Oxidized ferredoxin [thylakoid lumen] + NADPH [chloroplast] + H+ [chloroplast] | several | - | GENE4068454 and (GENE4065024 or GENE4062634) | -
photosystem II (blue light-activated) | 2 H2O + 4 photon (378 to 482 nm, violet/blue) + 2 oxidized plastoquinone → O2 (Dummy metabolite to resolve Type IV path) + 2 reduced plastoquinone | thylakoid lumen | - | GENE4064820 and (GENE4065109 or GENE4064276 or GENE4066028 or GENE4068749 or GENE4066337 or GENE4066783 or GENE4067604 or GENE4067605 or GENE4063281 or GENE4066987 or GENE4063259 or GENE4064277) and (GENE4068749 or GENE4066783 or GENE4067604 or GENE4066337 or GENE4067605 or GENE4066028 or GENE4064276 or GENE4064277 or GENE4071867 or GENE4066057 or GENE4063281 or GENE4066987 or GENE4063259 or GENE4068888 or GENE4062489 or GENE4068737 or GENE4066056) and (GENE4067605 or GENE4067604 or GENE4066783 or GENE4066337 or GENE4066028 or GENE4068749 or GENE4068737 or GENE4064276 or GENE4066987 or GENE4068888 or GENE4063259 or GENE4066057 or GENE4063281 or GENE4071867 or GENE4062489 or GENE4066056 or GENE4064277) and (GENE4067605 or GENE4067604 or GENE4066783 or GENE4066337 or GENE4066028 or GENE4068749 or GENE4064276 or GENE4068888 or GENE4071867 or GENE4068737 or GENE4063281 or GENE4066057 or GENE4066987 or GENE4063259 or GENE4062489 or GENE4064277 or GENE4066056) and GENE4066061 and GENE4066840 and (GENE4066166 or GENE4069610 or GENE4066379) and GENE4063905 and GENE4063826 and GENE4067933 and GENE4064835 and GENE4066589 and GENE4065442 and GENE4066053 and GENE4063069 and GENE4062581 and GENE4064126 and GENE4065821 and GENE4065821 and NF and GENE4068829 and GENE4068419 and NF and NF and NF and NF and NF and NF and NF and NF and NF and NF and NF and NF and NF and NF and NF | -
photosystem II (red light-activated) | 2 H2O + 4 photon (659 to 684 nm, red) + 2 oxidized plastoquinone → O2 (Dummy metabolite to resolve Type IV path) + 2 reduced plastoquinone | thylakoid lumen | - | GENE4064820 and (GENE4065109 or GENE4064276 or GENE4066028 or GENE4068749 or GENE4066337 or GENE4066783 or GENE4067604 or GENE4067605 or GENE4063281 or GENE4066987 or GENE4063259 or GENE4064277) and (GENE4068749 or GENE4066783 or GENE4067604 or GENE4066337 or GENE4067605 or GENE4066028 or GENE4064276 or GENE4064277 or GENE4071867 or GENE4066057 or GENE4063281 or GENE4066987 or GENE4063259 or GENE4068888 or GENE4062489 or GENE4068737 or GENE4066056) and (GENE4067605 or GENE4067604 or GENE4066783 or GENE4066337 or GENE4066028 or GENE4068749 or GENE4068737 or GENE4064276 or GENE4066987 or GENE4068888 or GENE4063259 or GENE4066057 or GENE4063281 or GENE4071867 or GENE4062489 or GENE4066056 or GENE4064277) and (GENE4067605 or GENE4067604 or GENE4066783 or GENE4066337 or GENE4066028 or GENE4068749 or GENE4064276 or GENE4068888 or GENE4071867 or GENE4068737 or GENE4063281 or GENE4066057 or GENE4066987 or GENE4063259 or GENE4062489 or GENE4064277 or GENE4066056) and GENE4066061 and GENE4066840 and (GENE4066166 or GENE4069610 or GENE4066379) and GENE4063905 and GENE4063826 and GENE4067933 and GENE4064835 and GENE4066589 and GENE4065442 and GENE4066053 and GENE4063069 and GENE4062581 and GENE4064126 and GENE4065821 and GENE4065821 and NF and GENE4068829 and GENE4068419 and NF and NF and NF and NF and NF and NF and NF and NF and NF and NF and NF and NF and NF and NF and NF | -
purine-nucleoside phosphorylase | Phosphate + Guanosine → Guanine + alpha-D-Ribose 1-phosphate | cytosol | - | GENE4064173 or GENE4062565 or GENE4064900 or GENE4066817 | -
hypoxanthine phosphoribosyltransferase | 5-Phospho-alpha-D-ribose 1-diphosphate + Guanine → Diphosphate + GMP | cytosol | - | NF or GENE4063667 | -
5'-nucleotidase | H2O + GMP → Phosphate + Guanosine | cytosol | - | NF or NF or GENE4062890 or GENE4062890 or GENE4064705 | -
guanylate kinase | ATP + GMP → ADP + GDP | cytosol | - | NF or GENE4073028 or GENE4063339 or GENE4066849 or GENE4073028 or GENE4063339 or GENE4066849 | -
ferrocytochrome c recycle, chloroplast | Ferricytochrome c + H+ → Ferrocytochrome c | chloroplast | - | GENE4066875 or GENE4064616 | -
nitrite reductase (NO-forming) | Ferrocytochrome c + Nitrite → H2O + Ferricytochrome c + Nitric oxide | chloroplast | - | NF or GENE4064616 | -
heme oxygenase, chloroplast | 2 H+ + 3 NADPH + 3 O2 + Protoheme → Biliverdin + Carbon monoxide + Fe2+ + 3 H2O + 3 NADP+ | chloroplast | - | GENE4066555 | -
ferroxidase | 4 H+ + O2 + 4 Fe2+ → 2 H2O + 4 Fe3+ | chloroplast | - | GENE4067250 | -
ferrochelatase | Fe2+ + Protoporphyrin IX → 2 H+ + Protoheme | chloroplast | - | GENE4062324 | -